# Biosynthesis of unsaturated fatty acids - Pseudomonas aeruginosa PAO1
KEGG pathway pae01040
Organism: Pseudomonas aeruginosa PAO1 (Prokaryotes > Bacteria > other Gammaproteobacteria > Pseudomonas)
The steps and any description are KEGG's general ones. This genome's genes are matched to them by orthology.
Class: Metabolism > Lipid metabolism

[Reactions]
Palmitoyl-CoA => Hexadecanoic acid. Palmitoyl-CoA + H2O <=> CoA + Hexadecanoic acid (R01274, EC 3.1.2.2, 3.1.2.20, 3.1.2.-). Catalysed by acyl-CoA thioesterase I: tesA (PA2856); acyl-CoA thioesterase II: tesB (PA3942); acyl-CoA thioesterase: PA5371.
Stearoyl-CoA => Oleoyl-CoA. Stearoyl-CoA + 2 Ferrocytochrome b5 + Oxygen + 2 H+ <=> Oleoyl-CoA + 2 Ferricytochrome b5 + 2 H2O (R02222, EC 1.14.19.1). Catalysed by stearoyl-CoA desaturase (Delta-9 desaturase): desA (PA0286).
Links Stearoyl-CoA and Oleoyl-CoA. Stearoyl-CoA + NADPH + H+ + Oxygen <=> Oleoyl-CoA + NADP+ + 2 H2O (R12048, EC 1.14.19.-). Catalysed by NADPH-dependent stearoyl-CoA 9-desaturase: desB (PA4888); stearoyl-CoA 9-desaturase NADPH oxidoreductase: PA4889.
Palmitoyl-CoA => Palmitoleoyl-CoA. Palmitoyl-CoA + 2 Ferrocytochrome b5 + Oxygen + 2 H+ <=> Palmitoleoyl-CoA + 2 Ferricytochrome b5 + 2 H2O (R12173, EC 1.14.19.1). Catalysed by stearoyl-CoA desaturase (Delta-9 desaturase): desA.
